NADH to fumarate electron transfer in an organism or community that the file does not name
Subsystem of GCA_000165735.1 (dienerlab/2026_strain_course), a genome-scale metabolic model of an organism or community that the file does not name. It holds 7 reactions.

1. fumarate reductase (rxn08527_c0), EC 1.3.5.1
   Fumarate + Menaquinol 8 → Succinate + Menaquinone 8  (cytosol)

2. fumarate reductase complex (i.e. FRD, involved in anaerobic respiration, repressed in aerobic respiration) (rxn09272_c0), EC 1.3.5.1
   Succinate + Ubiquinone-8 → Fumarate + Ubiquinol-8  (cytosol)

3. fumarate reductase (rxn08528_c0), EC 1.3.5.1
   Fumarate + 2-Demethylmenaquinol 8 → Succinate + 2-Demethylmenaquinone 8  (cytosol)

4. Succinic dehydrogenase (rxn09417_c0), EC 1.3.5.1
   Succinate + Ubiquinone-6 → Fumarate + Ubiquinol-6  (cytosol)

5. fumarate reductase (rxn10619_c0), EC 1.3.5.1
   Fumarate + Menaquinol6 → Succinate + Menaquinone6  (cytosol)

6. succinate dehydrogenase (menaquinol 7:0 proton) (rxn13706_c0), EC 1.3.5.1
   Fumarate [cytosol] + mql7 [extracellular space] ⇌ Succinate [cytosol] + Menaquinone 7 [extracellular space]

7. succinate dehydrogenase (methylmenaquinol 7: 0proton) (rxn13707_c0), EC 1.3.5.1
   Fumarate [cytosol] + methymenaquinol 7 [extracellular space] → Succinate [cytosol] + methylmenaquinone 7 [extracellular space]